Base excision repair - Mycobacterium tuberculosis CTRI-2
KEGG pathway mto03410
Organism: Mycobacterium tuberculosis CTRI-2 (Prokaryotes > Bacteria > Actinomycetota > Mycobacterium)
Projected from a reference pathway through KEGG orthologs, so not all of it need apply to this organism.
Class: Genetic Information Processing > Replication and repair

Base excision repair (BER) is the predominant DNA damage repair pathway for the processing of small base lesions, derived from oxidation and alkylation damages. BER is normally defined as DNA repair initiated by lesion-specific DNA glycosylases and completed by either of the two sub-pathways: short-patch BER where only one nucleotide is replaced and long-patch BER where 2-13 nucleotides are replaced. Each sub-pathway of BER relies on the formation of protein complexes that assemble at the site of the DNA lesion and facilitate repair in a coordinated fashion. This process of complex formation appears to provide an increase in specificity and efficiency to the BER pathway, thereby facilitating the maintenance of genome integrity by preventing the accumulation of highly toxic repair intermediates.

[Genes]
* nth (MTCTRI2_3742): endonuclease III [K10773; EC 3.2.2.-, 4.2.99.18]
* ung (MTCTRI2_3035): uracil-DNA glycosylase [K03648; EC 3.2.2.27]
* mutY (MTCTRI2_3654): adenine glycosylaseMutY [K03575; EC 3.2.2.31]
* mpg (MTCTRI2_1717): 3-methyladenine DNA glycosylase [K03652; EC 3.2.2.21]
* MTCTRI2_0968: formamidopyrimidine-DNA glycosylase [K10563; EC 3.2.2.23, 4.2.99.18]
* fpg (MTCTRI2_2981): formamidopyrimidine-DNA glycosylase [K10563; EC 3.2.2.23, 4.2.99.18]
* MTCTRI2_2511: DNA glycosylase [K05522; EC 3.2.2.-, 4.2.99.18]
* nei (MTCTRI2_3364): endonuclease VIII [K05522; EC 3.2.2.-, 4.2.99.18]
* alkA (MTCTRI2_1353): bifunctional methylated-DNA--protein-cysteine methyltransferase/O-6-methylguanine-DNA transcription regulator [K13529; EC 3.2.2.21]
* tagA (MTCTRI2_1241): DNA-3-methyladenine glycosylase I [K01246; EC 3.2.2.20]
* MTCTRI2_1290: hypothetical protein [K21929; EC 3.2.2.27]
* xthA (MTCTRI2_0430): exodeoxyribonuclease III protein [K01142; EC 3.1.11.2]
* MTCTRI2_0686: endonuclease IV end [K01151; EC 3.1.21.2]
* polA (MTCTRI2_1657): DNA polymerase I [K02335; EC 2.7.7.7]
* ligA (MTCTRI2_3076): NAD-dependent DNA ligase LigA [K01972; EC 6.5.1.2]
